One subsystem of NT5005 (franciscozorrilla/melanie_screen_GEMs), a genome-scale metabolic model of an organism or community that the file does not name: 41 reactions and 8 genes.
The model file names no subsystems; reactions are grouped by the subsystem or pathway that their identifiers have in BiGG, VMH, KEGG or MetaCyc, so a group may be only a fragment of its pathway.

- ATP [cytosol] + H2O [cytosol] + KDO(2)-lipid IV(A) [periplasm] → ADP [cytosol] + H+ [cytosol] + Phosphate [cytosol] + KDO(2)-lipid IV(A) [extracellular space]. KDO(2)-lipid IV A transport via ABC system (periplasm to extracellular), encoded by NZ_CP022413_2_2954 or NZ_CP022413_2_617.
- D-Arabinose 5-phosphate + H2O + Phosphoenolpyruvate → 3-Deoxy-D-manno-octulosonate 8-phosphate + Phosphate in the cytosol. 3-deoxy -D-manno-octulosonic -acid 8-phosphate synthase (EC 2.5.1.55), no gene assigned.
- H2O + 3-Deoxy-D-manno-octulosonate 8-phosphate → 3-Deoxy-D-manno-2-octulosonate + Phosphate in the cytosol. 3-deoxy-manno-octulosonate-8-phosphatase (EC 3.1.3.45), no gene assigned.
- Sedoheptulose 7-phosphate → D-Glycero-D-manno-heptose 7-phosphate in the cytosol. Sedoheptulose 7-phosphate isomerase (EC 5.3.1.28), encoded by NZ_CP022413_2_2110.
- ATP + D-Glycero-D-manno-heptose 7-phosphate → ADP + D-Glycero-D-manno-heptose 1,7-bisphosphate + H+ in the cytosol. D-glycero-D-manno-heptose 7-phosphate kinase, encoded by NZ_CP022413_2_84.
- D-Glycero-D-manno-heptose 1,7-bisphosphate + H2O → D-Glycero-D-manno-heptose 1-phosphate + Phosphate in the cytosol. D-glycero-D-manno-heptose 1,7-bisphosphate phosphatase, no gene assigned.
- ATP + D-Glycero-D-manno-heptose 1-phosphate + H+ → ADP-D-glycero-D-manno-heptose + Diphosphate in the cytosol. D-glycero-D-manno-hepose 1-phosphate adenyltransferase (EC 2.7.7.70), encoded by NZ_CP022413_2_84.
- ADP-D-glycero-D-manno-heptose → ADP-L-glycero-D-manno-heptose in the cytosol. ADP-D-glycero-D-manno-heptose epimerase (EC 5.1.3.20), no gene assigned.
- ADP-L-glycero-D-manno-heptose + KDO(2)-lipid (A) → ADP + H+ + Heptosyl-kdo2-lipidA in the cytosol. Heptosyltransferase I (LPS core synthesis) (EC 2.4), no gene assigned.
- ADP-L-glycero-D-manno-heptose + Heptosyl-kdo2-lipidA → ADP + H+ + Heptosyl-heptosyl-kdo2-lipidA in the cytosol. Heptosyltransferase II (LPS core synthesis) (EC 2), no gene assigned.
- Heptosyl-heptosyl-kdo2-lipidA + UDPglucose → H+ + UDP + Glucosyl-heptosyl-heptosyl-kdo2-lipidA in the cytosol. Glucosyltransferase (LPS core synthesis) (glucosyl-(1->4Hep1)-heptosyl-(1->3)-heptosyl-(1->5)-kdo2-lipidA), no gene assigned.
- ADP-L-glycero-D-manno-heptose + Glucosyl-heptosyl-heptosyl-kdo2-lipidA → ADP + H+ + Heptosyl-glucosyl-heptosyl-heptosyl-kdo2-lipidA in the cytosol. Heptosyltransferase (LPS core synthesis) (heptosyl-(1->3Hep2)-glucosyl-(1->4Hep1)-heptosyl-(1->3)-heptosyl-(1->5)-kdo2-lipidA), no gene assigned.
- ATP [cytosol] + H2O [cytosol] + Heptosyl-glucosyl-heptosyl-heptosyl-kdo2-lipidA [cytosol] → ADP [cytosol] + H+ [cytosol] + Phosphate [cytosol] + Heptosyl-glucosyl-heptosyl-heptosyl-kdo2-lipidA [periplasm]. Geobacter metallireucens modelified lipid A transport via ABC system (periplasm), encoded by NZ_CP022413_2_338.
- Undecaprenyl phosphate-4-amino-4-deoxy-L-arabinose + Heptosyl-glucosyl-heptosyl-heptosyl-kdo2-lipidA → Undecaprenyl phosphate + 4-Amino-4-deoxy-L-arabinose modified core oligosaccharide lipid A (G. metallireducens, variant 1) in the periplasm. 4-amino-4-deoxy-L-arabinotransferase (LPS lipid A modification, periplasmic face of membrane)), no gene assigned.
- ATP [cytosol] + H2O [cytosol] + 4-Amino-4-deoxy-L-arabinose modified core oligosaccharide lipid A (G. metallireducens, variant 1) [periplasm] → ADP [cytosol] + H+ [cytosol] + Phosphate [cytosol] + 4-Amino-4-deoxy-L-arabinose modified core oligosaccharide lipid A (G. metallireducens, variant 1) [extracellular space]. G. metallireducens core lipid A transport via ABC system (periplasm to extracellular), encoded by NZ_CP022413_2_617.
- Undecaprenyl phosphate [periplasm] → Undecaprenyl phosphate [cytosol]. Undecaprenyl phosphate transport (cytoplasm to periplasm), no gene assigned.
- Undecaprenyl phosphate + UDPgalactose → UMP + Undecaprenyl-diphosphate-galactose in the cytosol. Galactosyltransferase LPS O antigen biosynthesis, no gene assigned.
- DTDP-L-rhamnose + Undecaprenyl-diphosphate-galactose → DTDP + H+ + Undecaprenyl-diphosphate-galactose-rhamnose in the cytosol. Rhamnosyl transferase LPS O antigen biosynthesis, no gene assigned.
- GDP-D-mannose + Undecaprenyl-diphosphate-galactose-rhamnose → GDP + H+ + Undecaprenyl-diphosphate-galactose-rhamnose-mannose in the cytosol. Mannosyl transferase LPS O antigen biosynthesis, no gene assigned.
- Undecaprenyl-diphosphate-galactose-rhamnose-mannose + CDP-abequose → CDP + H+ + Undecaprenyl diphosphate galactose-rhamnose-mannose-abequose in the cytosol. Abequosyl transferase LPS O antigen biosynthesis, no gene assigned.
- (R)-3-Hydroxytetradecanoyl-[acyl-carrier protein] + UDP-N-acetyl-D-glucosamine ⇌ Acyl carrier protein + UDP-3-O-(3-hydroxytetradecanoyl)-N-acetylglucosamine in the cytosol. UDP-N-acetylglucosamine acyltransferase (EC 2.3.1.129), encoded by NZ_CP022413_2_2087.
- H2O + UDP-3-O-(3-hydroxytetradecanoyl)-N-acetylglucosamine → Acetate + UDP-3-O-(3-hydroxytetradecanoyl)-D-glucosamine in the cytosol. UDP-3-O-acetylglucosamine deacetylase (EC 3.5.1.108), no gene assigned.
- (R)-3-Hydroxytetradecanoyl-[acyl-carrier protein] + UDP-3-O-(3-hydroxytetradecanoyl)-D-glucosamine → Acyl carrier protein + H+ + UDP-2,3-bis(3-hydroxytetradecanoyl)glucosamine in the cytosol. UDP-3-O-(3-hydroxymyristoyl)glucosamine acyltransferase (EC 2.3.1.191), no gene assigned.
- 2,3-Bis(3-hydroxytetradecanoyl)-beta-D-glucosaminyl 1-phosphate + UDP-2,3-bis(3-hydroxytetradecanoyl)glucosamine → H+ + Lipid A Disaccharide + UDP in the cytosol. Lipid A disaccaride synthase (EC 2.4.1.182), no gene assigned.
- ATP + Lipid A Disaccharide → ADP + H+ + 2,3,2'3'-Tetrakis(beta-hydroxymyristoyl)-D-glucosaminyl-1,6-beta-D-glucosamine 1,4'-bisphosphate in the cytosol. Tetraacyldisaccharide 4'kinase (EC 2.7.1.130), no gene assigned.
- CMP-3-deoxy-D-manno-octulosonate + 2,3,2'3'-Tetrakis(beta-hydroxymyristoyl)-D-glucosaminyl-1,6-beta-D-glucosamine 1,4'-bisphosphate → CMP + H+ + KDO-lipid IV(A) in the cytosol. 3-deoxy-D-manno-octulosonic acid transferase (EC 2.4.99.12), no gene assigned.
- CMP-3-deoxy-D-manno-octulosonate + KDO-lipid IV(A) → CMP + H+ + KDO(2)-lipid IV(A) in the cytosol. 3-deoxy-D-manno-octulosonic acid transferase (EC 2.4.99.13), no gene assigned.
- Dodecanoyl-ACP (n-C12:0ACP) + KDO(2)-lipid IV(A) → Acyl carrier protein + KDO(2)-lipid IV(A) with laurate in the cytosol. Endotoxin Synthesis (lauroyl transferase) (EC 2.3.1.241), no gene assigned.
- KDO(2)-lipid IV(A) with laurate + Myristoyl-ACP (n-C14:0ACP) → Acyl carrier protein + KDO(2)-lipid (A) in the cytosol. Endotoxin Synthesis (myristoyl transferase) (EC 2.3.1.243), no gene assigned.
- ATP [cytosol] + H2O [cytosol] + KDO(2)-lipid (A) [cytosol] → ADP [cytosol] + H+ [cytosol] + Phosphate [cytosol] + KDO(2)-lipid (A) [periplasm]. Lipid A transport via ABC system (periplasm), encoded by NZ_CP022413_2_2749 or NZ_CP022413_2_338.
- ATP [cytosol] + H2O [cytosol] + KDO(2)-lipid (A) [periplasm] → ADP [cytosol] + H+ [cytosol] + Phosphate [cytosol] + KDO(2)-lipid (A) [extracellular space]. Lipid A transport via ABC system (periplasm to extracellular), encoded by NZ_CP022413_2_2954 or NZ_CP022413_2_617.
- KDO(2)-lipid (A) + Phosphatidylethanolamine (dioctadec-11-enoyl, n-C18:1) → 1,2-Diacyl-sn-glycerol (dioctadec-11-enoyl, n-C18:1) + Phosphoethanolamine KDO(2)-lipid (A) in the periplasm. Phosphoethanolamine transferase (c-C16:1), no gene assigned.
- ATP [cytosol] + H2O [cytosol] + Phosphoethanolamine KDO(2)-lipid (A) [periplasm] → ADP [cytosol] + H+ [cytosol] + Phosphate [cytosol] + Phosphoethanolamine KDO(2)-lipid (A) [extracellular space]. Phosphoethanolamine lipid A transport via ABC system (periplasm to extracellular), encoded by NZ_CP022413_2_2954.
- Cis-hexadec-9-enoyl-[acyl-carrier protein] (n-C16:1) + KDO(2)-lipid IV(A) → Acyl carrier protein + KDO(2)-lipid IV(A) with palmitoleoyl in the cytosol. Endotoxin Synthesis (palmitoleoyl ACP), no gene assigned.
- KDO(2)-lipid IV(A) with palmitoleoyl + Myristoyl-ACP (n-C14:0ACP) → Acyl carrier protein + Cold adapted KDO(2)-lipid (A) in the cytosol. Endotoxin Synthesis (myristoyl transferase), no gene assigned.
- ATP [cytosol] + H2O [cytosol] + Cold adapted KDO(2)-lipid (A) [cytosol] → ADP [cytosol] + H+ [cytosol] + Phosphate [cytosol] + Cold adapted KDO(2)-lipid (A) [periplasm]. Lipid (cold) A transport via ABC system (periplasm), encoded by NZ_CP022413_2_2749.
- ATP [cytosol] + H2O [cytosol] + Cold adapted KDO(2)-lipid (A) [periplasm] → ADP [cytosol] + H+ [cytosol] + Phosphate [cytosol] + Cold adapted KDO(2)-lipid (A) [extracellular space]. Cold lipid A transport via ABC system (periplasm to extracellular), encoded by NZ_CP022413_2_2954.
- H2O + UDP-2,3-bis(3-hydroxytetradecanoyl)glucosamine → 2 H+ + 2,3-Bis(3-hydroxytetradecanoyl)-beta-D-glucosaminyl 1-phosphate + UMP in the cytosol. UDP-sugar hydrolase (EC 3.6.1.54), no gene assigned.
- NAD+ + UDP-D-glucuronate → CO2 + NADH + UDP-4-keto-pyranose in the cytosol. UDP-glucuronate C-4'' decarboxylase (EC 1.1.1.305), no gene assigned.
- L-Glutamate + UDP-4-keto-pyranose ⇌ 2-Oxoglutarate + Uridine 5''-diphospho-{beta}-4-deoxy-4-amino-L-arabinose in the cytosol. UDP-4''-ketopentose:UDP-4-amino-4-deoxy-L-arabinose aminotransferase (EC 2.6.1.87), encoded by NZ_CP022413_2_849.
- Undecaprenyl phosphate-4-amino-4-deoxy-L-arabinose [cytosol] → Undecaprenyl phosphate-4-amino-4-deoxy-L-arabinose [periplasm]. Transport (cytoplasm to periplasm), no gene assigned.

Genes: NZ_CP022413_2_2954, NZ_CP022413_2_338, NZ_CP022413_2_617, NZ_CP022413_2_84, NZ_CP022413_2_2749, NZ_CP022413_2_2110, NZ_CP022413_2_2087, NZ_CP022413_2_849

Subsystem: Lipopolysaccharide Biosynthesis / Recycling